A KEGG organism pathway
Organism: Achromobacter sp. ES-001 (Prokaryotes > Bacteria > Betaproteobacteria > Achromobacter)
Derived from the reference map by orthology, which does not show that the pathway is active here.

## Reaction sequence 1
1) UMP <=> UDP. ATP + UMP <=> ADP + UDP (R00158, EC 2.7.4.22). Catalysed by uridylate kinase: pyrH (KYT87_11520).
2) UDP <=> UTP. ATP + UDP <=> ADP + UTP (R00156, EC 2.7.4.6). Catalysed by nucleoside-diphosphate kinase: ndk (KYT87_09105).
3) UTP => CTP. ATP + UTP + Ammonia <=> ADP + Orthophosphate + CTP (R00571, EC 6.3.4.2). Catalysed by CTP synthase: KYT87_06825. Alternatively: ATP + UTP + L-Glutamine + H2O <=> ADP + Orthophosphate + CTP + L-Glutamate (R00573, EC 6.3.4.2). Catalysed by CTP synthase: KYT87_06825.
4) CTP <=> CDP. ATP + CDP <=> ADP + CTP (R00570, EC 2.7.4.6). Catalysed by nucleoside-diphosphate kinase: ndk.

## Reaction sequence 2
1) ADP => dADP. dADP + Thioredoxin disulfide + H2O <=> Thioredoxin + ADP (R02017, EC 1.17.4.1). Catalysed by ribonucleoside-diphosphate reductase alpha chain: KYT87_02715; ribonucleoside-diphosphate reductase beta chain: KYT87_02710.
2) dADP => dATP. ATP + dADP <=> ADP + dATP (R01137, EC 2.7.4.6). Catalysed by nucleoside-diphosphate kinase: ndk.
3) New starting compound: GDP => dGDP. dGDP + Thioredoxin disulfide + H2O <=> GDP + Thioredoxin (R02019, EC 1.17.4.1). Catalysed by ribonucleoside-diphosphate reductase alpha chain: KYT87_02715; ribonucleoside-diphosphate reductase beta chain: KYT87_02710.
4) dGDP => dGTP. ATP + dGDP <=> ADP + dGTP (R01857, EC 2.7.4.6). Catalysed by nucleoside-diphosphate kinase: ndk.
5) New starting compound: CDP => dCDP. dCDP + Thioredoxin disulfide + H2O <=> Thioredoxin + CDP (R02024, EC 1.17.4.1). Catalysed by ribonucleoside-diphosphate reductase alpha chain: KYT87_02715; ribonucleoside-diphosphate reductase beta chain: KYT87_02710.
6) dCDP <=> dCTP. ATP + dCDP <=> ADP + dCTP (R02326, EC 2.7.4.6). Catalysed by nucleoside-diphosphate kinase: ndk.
7) New starting compound: UDP => dUDP. dUDP + Thioredoxin disulfide + H2O <=> Thioredoxin + UDP (R02018, EC 1.17.4.1). Catalysed by ribonucleoside-diphosphate reductase alpha chain: KYT87_02715; ribonucleoside-diphosphate reductase beta chain: KYT87_02710.
8) dUDP <=> dUTP. ATP + dUDP <=> ADP + dUTP (R02331, EC 2.7.4.6). Catalysed by nucleoside-diphosphate kinase: ndk.

## Reaction sequence 3
1) L-Glutamine => Carbamoyl phosphate. 2 ATP + L-Glutamine + HCO3- + H2O <=> 2 ADP + Orthophosphate + L-Glutamate + Carbamoyl phosphate (R00575, EC 6.3.5.5). Catalysed by carbamoyl-phosphate synthase large subunit: KYT87_11075, carB (KYT87_22295); carbamoyl-phosphate synthase small subunit: carA (KYT87_22300).
2) Carbamoyl phosphate => N-Carbamoyl-L-aspartate. Carbamoyl phosphate + L-Aspartate <=> Orthophosphate + N-Carbamoyl-L-aspartate (R01397, EC 2.1.3.2). Catalysed by aspartate carbamoyltransferase catalytic subunit: KYT87_02520, KYT87_07935.
3) N-Carbamoyl-L-aspartate <=> (S)-Dihydroorotate. (S)-Dihydroorotate + H2O <=> N-Carbamoyl-L-aspartate (R01993, EC 3.5.2.3). Catalysed by dihydroorotase: KYT87_02525, pyrC (KYT87_03370).
4) (S)-Dihydroorotate <=> Orotate. (S)-Dihydroorotate + Quinone <=> Orotate + Hydroquinone (R01868, EC 1.3.5.2). Catalysed by dihydroorotate dehydrogenase: KYT87_04580.
5) Orotate + 5-Phospho-alpha-D-ribose 1-diphosphate <=> Orotidine 5'-phosphate. Orotidine 5'-phosphate + Diphosphate <=> Orotate + 5-Phospho-alpha-D-ribose 1-diphosphate (R01870, EC 2.4.2.10). Catalysed by orotate phosphoribosyltransferase: pyrE (KYT87_28225).
6) Orotidine 5'-phosphate => UMP. Orotidine 5'-phosphate <=> UMP + CO2 (R00965, EC 4.1.1.23). Catalysed by orotidine-5'-phosphate decarboxylase: pyrF (KYT87_24955).

## Reaction sequence 4 (genes listed for only part of it)
1) UDP => dUDP. Reaction R02018 (KYT87_02715, KYT87_02710), as in step 7 of reaction sequence 2.
2) dUDP <=> dUTP. Reaction R02331 (ndk), as in step 8 of reaction sequence 2.
3) dUTP => dUMP. Reaction R02100. No gene is listed for this step.
4) dUMP => dTMP. dUMP + 5,10-Methylenetetrahydrofolate <=> Dihydrofolate + dTMP (R02101, EC 2.1.1.45). Catalysed by thymidylate synthase: KYT87_25310.
5) dTMP => dTDP. ATP + dTMP <=> ADP + dTDP (R02094, EC 2.7.4.9). Catalysed by dTMP kinase: tmk (KYT87_11685).
6) dTDP <=> dTTP. ATP + dTDP <=> ADP + dTTP (R02093, EC 2.7.4.6). Catalysed by nucleoside-diphosphate kinase: ndk.

## Reaction sequence 5 (genes listed for only part of it)
1) Uracil <=> 5,6-Dihydrouracil. Reaction R00978 or R00977. No gene is listed for this step.
2) 5,6-Dihydrouracil <=> 3-Ureidopropionate. 5,6-Dihydrouracil + H2O <=> 3-Ureidopropionate (R02269, EC 3.5.2.2). Catalysed by dihydropyrimidinase: hydA (KYT87_29080).
3) 3-Ureidopropionate => beta-Alanine. 3-Ureidopropionate + H2O <=> beta-Alanine + CO2 + Ammonia (R00905, EC 3.5.1.6). Catalysed by beta-ureidopropionase / N-carbamoyl-L-amino-acid hydrolase: uraD (KYT87_06980), KYT87_09840, KYT87_10370, KYT87_14745.
4) New starting compound: Thymine <=> (R)-5,6-Dihydrothymine. Reaction R01415 or R11026. No gene is listed for this step.
5) (R)-5,6-Dihydrothymine <=> (R)-3-Ureidoisobutyrate. (R)-5,6-Dihydrothymine + H2O <=> (R)-3-Ureidoisobutyrate (R03055, EC 3.5.2.2). Catalysed by dihydropyrimidinase: hydA.
6) (R)-3-Ureidoisobutyrate => (R)-3-Amino-2-methylpropanoate. (R)-3-Ureidoisobutyrate + H2O <=> (R)-3-Amino-2-methylpropanoate + CO2 + Ammonia (R04666, EC 3.5.1.6). Catalysed by beta-ureidopropionase / N-carbamoyl-L-amino-acid hydrolase: uraD, KYT87_09840, KYT87_10370, KYT87_14745.

## Further reactions
* (Z)-3-Ureidoacrylate peracid => (Z)-3-Peroxyaminoacrylate. (Z)-3-Ureidoacrylate peracid + H2O <=> (Z)-3-Peroxyaminoacrylate + Carbamate (R09947, EC 3.5.1.110). Catalysed by ureidoacrylate peracid hydrolase: KYT87_02750, KYT87_10945.
* Uracil => UMP. UMP + Diphosphate <=> Uracil + 5-Phospho-alpha-D-ribose 1-diphosphate (R00966, EC 2.4.2.9). Catalysed by uracil phosphoribosyltransferase: upp (KYT87_22950).
* UMP => Uridine. UMP + H2O <=> Uridine + Orthophosphate (R00963, EC 3.1.3.5). Catalysed by 5'-nucleotidase: KYT87_26745; 5'/3'-nucleotidase: surE (KYT87_13225).
* dUMP => dUDP. ATP + dUMP <=> ADP + dUDP (R02098, EC 2.7.4.9). Catalysed by dTMP kinase: tmk.
* dUMP => Deoxyuridine. dUMP + H2O <=> Deoxyuridine + Orthophosphate (R02102, EC 3.1.3.5). Catalysed by 5'-nucleotidase: KYT87_26745; 5'/3'-nucleotidase: surE.
* dTMP => Thymidine. dTMP + H2O <=> Thymidine + Orthophosphate (R01569, EC 3.1.3.5). Catalysed by 5'-nucleotidase: KYT87_26745; 5'/3'-nucleotidase: surE.
* dTTP => dTMP. dTTP + H2O <=> dTMP + Diphosphate (R11323, EC 3.6.1.-). Catalysed by nucleoside triphosphate pyrophosphatase: KYT87_08770.
* Ureidoacrylate => Aminoacrylate + Carbamate. Ureidoacrylate + H2O <=> Aminoacrylate + Carbamate (R09980, EC 3.5.1.110). Catalysed by ureidoacrylate peracid hydrolase: KYT87_02750, KYT87_10945.
* UTP => UMP. UTP + H2O <=> UMP + Diphosphate (R00662, EC 3.6.1.-). Catalysed by nucleoside triphosphate pyrophosphatase: KYT87_08770; UTP pyrophosphatase: KYT87_11485.
* CTP => CMP. CTP + H2O <=> CMP + Diphosphate (R00515, EC 3.6.1.-). Catalysed by nucleoside triphosphate pyrophosphatase: KYT87_08770.
* Cytosine => Uracil. Cytosine + H2O <=> Uracil + Ammonia (R00974, EC 3.5.4.1). Catalysed by cytosine/creatinine deaminase: KYT87_00200.
* CMP => Cytidine. CMP + H2O <=> Cytidine + Orthophosphate (R00511, EC 3.1.3.5). Catalysed by 5'-nucleotidase: KYT87_26745; 5'/3'-nucleotidase: surE.
* CMP <=> CDP. ATP + CMP <=> ADP + CDP (R00512, EC 2.7.4.25). Catalysed by CMP/dCMP kinase: cmk (KYT87_07335).
* dCMP => Deoxycytidine. dCMP + H2O <=> Deoxycytidine + Orthophosphate (R01664, EC 3.1.3.5). Catalysed by 5'-nucleotidase: KYT87_26745; 5'/3'-nucleotidase: surE.
* dCMP <=> dCDP. ATP + dCMP <=> ADP + dCDP (R01665, EC 2.7.4.25). Catalysed by CMP/dCMP kinase: cmk.
* 2'-Deoxy-5-hydroxymethylcytidine-5'-diphosphate => 2'-Deoxy-5-hydroxymethylcytidine-5'-triphosphate. 2'-Deoxy-5-hydroxymethylcytidine-5'-diphosphate + ATP <=> 2'-Deoxy-5-hydroxymethylcytidine-5'-triphosphate + ADP (R00139, EC 2.7.4.6). Catalysed by nucleoside-diphosphate kinase: ndk.
* dCTP => dUTP. dCTP + H2O <=> dUTP + Ammonia (R02325, EC 3.5.4.13). Catalysed by dCTP deaminase: dcd (KYT87_25435).
* 5-Methylcytosine => Thymine. 5-Methylcytosine + H2O <=> Thymine + Ammonia (R01411, EC 3.5.4.1). Catalysed by cytosine/creatinine deaminase: KYT87_00200.
* 2',3'-Cyclic UMP => 3'-UMP. 2',3'-Cyclic UMP + H2O <=> 3'-UMP (R03538, EC 3.1.4.16). Catalysed by 2',3'-cyclic-nucleotide 2'-phosphodiesterase / 3'-nucleotidase: KYT87_16585.
* 3'-UMP => Uridine. 3'-UMP + H2O <=> Uridine + Orthophosphate (R01877, EC 3.1.3.6). Catalysed by 2',3'-cyclic-nucleotide 2'-phosphodiesterase / 3'-nucleotidase: KYT87_16585; 5'/3'-nucleotidase: surE.
* 2',3'-Cyclic CMP => 3'-CMP. 2',3'-Cyclic CMP + H2O <=> 3'-CMP (R03929, EC 3.1.4.16). Catalysed by 2',3'-cyclic-nucleotide 2'-phosphodiesterase / 3'-nucleotidase: KYT87_16585.
* 3'-CMP => Cytidine. 3'-CMP + H2O <=> Cytidine + Orthophosphate (R02370, EC 3.1.3.6). Catalysed by 2',3'-cyclic-nucleotide 2'-phosphodiesterase / 3'-nucleotidase: KYT87_16585; 5'/3'-nucleotidase: surE.

This pathway is Pyrimidine metabolism - Achromobacter sp. ES-001.
KEGG pathway acha00240
Class: Metabolism > Nucleotide metabolism

## Modules complete in this genome
* Pyrimidine ribonucleotide biosynthesis, UMP => UDP/UTP,CDP/CTP (M00052)
* Deoxyribonucleotide biosynthesis, ADP/GDP/CDP/UDP => dATP/dGTP/dCTP/dUTP (M00053)
